4-aminobutanoate degradation I in an organism or community that the file does not name
Subsystem of C_difficile_630 (cumbof/muODE), a genome-scale metabolic model of an organism or community that the file does not name. It holds 3 reactions and 2 genes.

1. beta-alanine:2-oxoglutarate aminotransferase (rxn00657_c0), EC 2.6.1.19
   2-Oxoglutarate + beta-Alanine <=> L-Glutamate + 3-Oxopropanoate  (cytosol)
   Genes: NC_009089_1_2242
   KEGG R00908; MetaNetX MNXR95862

2. 4-Aminobutanoate:2-oxoglutarate aminotransferase (rxn01204_c0), EC 2.6.1.19
   2-Oxoglutarate + GABA <=> L-Glutamate + 4-Oxobutanoate  (cytosol)
   Genes: NC_009089_1_2242
   KEGG R01648; MetaNetX MNXR95186

3. Succinate-semialdehyde:NAD+ oxidoreductase (rxn00508_c0), EC 1.2.1.16
   H2O + NAD + 4-Oxobutanoate => 2 H+ + NADH + Succinate  (cytosol)
   Genes: NC_009089_1_594
   KEGG R00713; MetaNetX MNXR104540

Genes: NC_009089_1_594, NC_009089_1_2242